Bacillus subtilis subsp. subtilis str. 168_GCF_000009045.1.seed (wupeng1998/PEAR): Glyoxylate and dicarboxylate metabolism
Organism: Bacillus subtilis subsp. subtilis str. 168
9 reactions and 10 genes.
The model file names no subsystems; reactions are grouped by the subsystem or pathway that their identifiers have in BiGG, VMH, KEGG or MetaCyc, so a group may be only a fragment of its pathway.

1. (R)-Glycerate:NAD+ oxidoreductase (rxn01280_c0), EC 1.1.1.60
   NAD + Glycerate <=> NADH + H+ + Tartronate semialdehyde  (cytosol)
   Genes: ohaC [NP_389279.1]

2. (R)-Glycerate:NADP+ oxidoreductase (rxn01281_c0), EC 1.1.1.60
   NADP + Glycerate <=> NADPH + H+ + Tartronate semialdehyde  (cytosol)
   Genes: ohaC [NP_389279.1]

3. Glycolate:NADP+ oxidoreductase (rxn00324_c0), EC 1.1.1.26, 1.1.1.79
   NADP + Glycolate <=> NADPH + Glyoxalate + H+  (cytosol)
   Genes: yvcT [NP_391348.1] or yoaD [NP_389738.1] or yvcT [NP_391348.1]

4. Glycolate:NAD+ oxidoreductase (rxn00512_c0), EC 1.1.1.26, 1.1.1.29, 1.1.99.14
   NAD + Glycolate <=> NADH + Glyoxalate + H+  (cytosol)
   Genes: yvcT [NP_391348.1]

5. 4-hydroxy-2-oxoglutarate glyoxylate-lyase (pyruvate-forming) (rxn00328_c0), EC 4.1.3.16, 4.1.3.42
   4-Hydroxy-2-oxoglutarate <=> Pyruvate + Glyoxalate  (cytosol)
   Genes: kdgA [NP_390092.1] and kdgA [NP_390092.1]

6. hydrogen-peroxide:hydrogen-peroxide oxidoreductase (rxn00006_c0), EC 1.11.1.21, 1.11.1.6
   2 H2O + O2 => 2 H2O2  (cytosol)
   Genes: katE [NP_391784.2] or katA [NP_388762.2] or katX [NP_391742.1]

7. Glycolate:oxygen 2-oxidoreductase (rxn00333_c0), EC 1.1.3.15
   O2 + Glycolate => H2O2 + Glyoxalate  (cytosol)
   Genes: glcF [NP_390747.1]

8. 10-Formyltetrahydrofolate amidohydrolase (rxn00691_c0), EC 3.5.1.10
   H2O + 10-Formyltetrahydrofolate => Formate + H+ + Tetrahydrofolate  (cytosol)
   Genes: purU [NP_389194.2]

9. L-Glutamate:ferredoxin oxidoreductase (transaminating) (rxn12822_c0), EC 1.4.7.1
   2 L-Glutamate + 2 Oxidizedferredoxin <=> 2-Oxoglutarate + L-Glutamine + 2 H+ + 2 Reducedferredoxin  (cytosol)
   Genes: yerD [NP_388541.1]